One subsystem of mergedModel (LewisLabUCSD/celegans_reconciliation), a genome-scale metabolic model of Caenorhabditis elegans: 18 reactions and 17 genes.

- D-Fructose 1,6-bisphosphate ⇌ Dihydroxyacetone phosphate + Glyceraldehyde 3-phosphate in the nucleus. Fructose-bisphosphate aldolase (EC 4.1.2.13), encoded by aldo-1. Synonyms: Fructose-1,6-bisphosphate triosephosphate-lyase, Aldolase,
proteins: T05D4.1
citations:
- D-Fructose 1,6-bisphosphate ⇌ Dihydroxyacetone phosphate + Glyceraldehyde 3-phosphate in the cytosol. Fructose-bisphosphate aldolase (EC 4.1.2.13), encoded by (aldo-2) or (aldo-1). Synonyms: Fructose-1,6-bisphosphate triosephosphate-lyase, Aldolase,
proteins: MONOMER909-2928, T05D4.1
citations:
- Glyceraldehyde 3-phosphate + Phosphate + NAD+ ⇌ H+ + NADH + 3-Phospho-D-glyceroyl phosphate in the cytosol. Glyceraldehyde 3-phosphate dehydrogenase (phosphorylating) (EC 1.2.1.12, 1.2.1.59), encoded by (gpd-2) or (gpd-2) or (gpd-3) or (gpd-3) or (gpd-1) or (gpd-1) or (gpd-4) or (gpd-4). Synonyms: GAPDH, Triosephosphate dehydrogenase, NAD-dependent glyceraldehyde-3-phosphate dehydrogenase, glyceraldehyde 3-phosphate                          oxidation,
proteins: MONOMER909-859, K10B3.7, T09F3.3, F33H1.2
citations:
- ATP + 3-Phospho-D-glycerate ⇌ H+ + ADP + 3-Phospho-D-glyceroyl phosphate in the cytosol. Phosphoglycerate kinase (EC 2.7.2.3), encoded by pgk-1. Synonyms: phosphoglycerate phosphorylation
proteins: T03F1.3
citations:
- H2O + D-Glucose 1-phosphate → alpha-D-Glucose + Phosphate in the cytosol. Glucose-1-phosphatase (EC 3.1.3.10), no gene assigned. Synonyms: none
citations:
- 3-Phospho-D-glycerate ⇌ D-Glycerate 2-phosphate in the cytosol. Phosphoglycerate mutase (EC 5.4.2.1, 5.4.2.11, 5.4.2.12), encoded by ipgm-1. Synonyms: PGAM, Phosphoglyceromutase, Phosphoglycerate phosphomutase
proteins: MONOMER909-4436
citations:
- D-Glycerate 2-phosphate ⇌ H2O + Phosphoenolpyruvate in the cytosol. Phosphopyruvate hydratase (EC 4.2.1.11), encoded by (enol-1) or (enol-1). Synonyms: 2-phosphoglycerate dehydratase, Enolase, 2-phosphoglycerate dehydration
proteins: MONOMER909-3495
citations:
- Phosphoenolpyruvate + 2 H+ + ADP → ATP + Pyruvate in the cytosol. Pyruvate kinase (EC 2.7.1.40), encoded by (pyk-1) or (pyk-2). Synonyms: Phosphoenol transphosphorylase, Phosphoenolpyruvate kinase, phosphoenolpyruvate dephosphorylation, pyruvate                          phosphorylation
proteins: MONOMER909-4268, ZK593.1
citations:
- H2O + ATP + Pyruvate → Phosphoenolpyruvate + Phosphate + 3 H+ + AMP in the cytosol. Pyruvate,water dikinase (EC 2.7.9.2), encoded by T21C9.6. Synonyms: Phosphoenolpyruvate synthase
proteins: T21C9.6
citations:
- Oxaloacetate + Phosphate + H+ ⇌ CO2 + H2O + Phosphoenolpyruvate in the cytosol. Phosphoenolpyruvate carboxylase, no gene assigned. Synonyms: PEPCase, PEP carboxylase, Phosphoenolpyruvic carboxylase
citations:
- NAD+ + (S)-malate ⇌ CO2 + NADH + Pyruvate in the cytosol. Malate dehydrogenase (oxaloacetate decarboxylating) (EC 1.1.1.38, 1.1.1.39), no gene assigned. Synonyms: NAD-malic enzyme, Pyruvic-malic carboxylase, Malic enzyme
citations:
- NADP+ + (S)-malate ⇌ CO2 + NADPH + Pyruvate in the cytosol. Malate dehydrogenase (oxaloacetate decarboxylating) (NADP+) (EC 1.1.1.40), encoded by men-1. Synonyms: NADP-malic enzyme, Pyruvic-malic carboxylase, Malic enzyme
proteins: Y48B6A.12
citations:
- H2O + D-Fructose 1,6-bisphosphate → D-Fructose 6-phosphate + Phosphate in the cytosol. Fructose-bisphosphatase, encoded by fbp-1. Synonyms: Hexosediphosphatase, Fructose-1,6-bisphosphatase, fructose 1,6 bisphosphate dephosphorylation
proteins: K07A3.1
citations:
- D-Glycerate 2-phosphate ⇌ H2O + Phosphoenolpyruvate in the mitochondrion. Phosphopyruvate hydratase (EC 4.2.1.11), encoded by enol-1. Synonyms: 2-phosphoglycerate dehydratase, Enolase, 2-phosphoglycerate dehydration
proteins: MONOMER909-3495
citations:
- Oxaloacetate + GTP → CO2 + Phosphoenolpyruvate + GDP in the mitochondrion. Phosphoenolpyruvate carboxykinase (GTP), encoded by pck-1. Synonyms: PEPCK, PEP carboxykinase, Phosphoenolpyruvate carboxykinase, Phosphoenolpyruvate carboxylase, Phosphopyruvate carboxylase
proteins: MONOMER909-3216
citations:
- Oxaloacetate + GTP → CO2 + Phosphoenolpyruvate + GDP in the cytosol. Phosphoenolpyruvate carboxykinase (GTP), encoded by (pck-1) or (pck-2) or (pck-3). Synonyms: PEPCK, PEP carboxykinase, Phosphoenolpyruvate carboxykinase, Phosphoenolpyruvate carboxylase, Phosphopyruvate carboxylase
proteins: MONOMER909-3216, MONOMER909-4360, H04M03.1
citations:
- NADP+ + (S)-malate ⇌ CO2 + NADPH + Pyruvate in the mitochondrion. Malate dehydrogenase (oxaloacetate decarboxylating) (NADP+) (EC 1.1.1.40), encoded by men-1. Synonyms: NADP-malic enzyme, Pyruvic-malic carboxylase, Malic enzyme
proteins: Y48B6A.12
citations:
- Oxaloacetate + ATP → CO2 + Phosphoenolpyruvate + H+ + ADP in the cytosol. Phosphoenolpyruvate carboxykinase (ATP) (EC 4.1.1.49), encoded by pck-3. Synonyms: PEPCK, PEP carboxykinase, Phosphoenolpyruvate carboxykinase, Phosphoenolpyruvate carboxylase, Phosphopyruvate carboxylase
proteins: H04M03.1
citations:

Subsystem: glycolysis and gluconeogenesis